# Nucleotide metabolism - Solitalea canadensis
KEGG pathway scn01232
Organism: Solitalea canadensis (Prokaryotes > Bacteria > Bacteroidota > Solitalea)
The steps and any description are KEGG's general ones. This genome's genes are matched to them by orthology.
Class: Pathway map

[Deoxyribonucleotide biosynthesis, ADP/GDP/CDP/UDP => dATP/dGTP/dCTP/dUTP (module M00053, complete in this genome)]
(1) ADP => dADP. dADP + Thioredoxin disulfide + H2O <=> Thioredoxin + ADP (R02017, EC 1.17.4.1). Catalysed by ribonucleoside-diphosphate reductase alpha chain: Solca_0728, Solca_3407, Solca_3890; ribonucleoside-diphosphate reductase beta chain: Solca_0729, Solca_3889.
(2) dADP <=> dATP. ATP + dADP <=> ADP + dATP (R01137, EC 2.7.4.6). Catalysed by nucleoside-diphosphate kinase: Solca_4386.
(3) New starting compound: GDP => dGDP. dGDP + Thioredoxin disulfide + H2O <=> GDP + Thioredoxin (R02019, EC 1.17.4.1). Catalysed by ribonucleoside-diphosphate reductase alpha chain: Solca_0728, Solca_3407, Solca_3890; ribonucleoside-diphosphate reductase beta chain: Solca_0729, Solca_3889.
(4) dGDP <=> dGTP. ATP + dGDP <=> ADP + dGTP (R01857, EC 2.7.4.6). Catalysed by nucleoside-diphosphate kinase: Solca_4386.
(5) New starting compound: CDP => dCDP. dCDP + Thioredoxin disulfide + H2O <=> Thioredoxin + CDP (R02024, EC 1.17.4.1). Catalysed by ribonucleoside-diphosphate reductase alpha chain: Solca_0728, Solca_3407, Solca_3890; ribonucleoside-diphosphate reductase beta chain: Solca_0729, Solca_3889.
(6) dCDP <=> dCTP. ATP + dCDP <=> ADP + dCTP (R02326, EC 2.7.4.6). Catalysed by nucleoside-diphosphate kinase: Solca_4386.
(7) New starting compound: UDP <=> dUDP. dUDP + Thioredoxin disulfide + H2O <=> Thioredoxin + UDP (R02018, EC 1.17.4.1). Catalysed by ribonucleoside-diphosphate reductase alpha chain: Solca_0728, Solca_3407, Solca_3890; ribonucleoside-diphosphate reductase beta chain: Solca_0729, Solca_3889.
(8) dUDP <=> dUTP. ATP + dUDP <=> ADP + dUTP (R02331, EC 2.7.4.6). Catalysed by nucleoside-diphosphate kinase: Solca_4386.

[Guanine ribonucleotide biosynthesis, IMP => GDP,GTP (module M00050, complete in this genome)]
(1) IMP => Xanthosine 5'-phosphate. IMP + NAD+ + H2O <=> Xanthosine 5'-phosphate + NADH + H+ (R01130, EC 1.1.1.205). Catalysed by IMP dehydrogenase: Solca_2460.
(2) Xanthosine 5'-phosphate => GMP. ATP + Xanthosine 5'-phosphate + Ammonia <=> AMP + Diphosphate + GMP (R01230, EC 6.3.5.2). Catalysed by GMP synthase (glutamine-hydrolysing): Solca_0655. Alternatively: ATP + Xanthosine 5'-phosphate + L-Glutamine + H2O <=> AMP + Diphosphate + GMP + L-Glutamate (R01231, EC 6.3.5.2). Catalysed by GMP synthase (glutamine-hydrolysing): Solca_0655.
(3) GMP <=> GDP. ATP + GMP <=> ADP + GDP (R00332, EC 2.7.4.8). Catalysed by guanylate kinase: Solca_3398.
(4) GDP <=> GTP. ATP + GDP <=> ADP + GTP (R00330, EC 2.7.4.6). Catalysed by nucleoside-diphosphate kinase: Solca_4386.

[Pyrimidine ribonucleotide biosynthesis, UMP => UDP/UTP,CDP/CTP (module M00052, complete in this genome)]
(1) UMP <=> UDP. ATP + UMP <=> ADP + UDP (R00158, EC 2.7.4.22). Catalysed by uridylate kinase: Solca_3454.
(2) UDP <=> UTP. ATP + UDP <=> ADP + UTP (R00156, EC 2.7.4.6). Catalysed by nucleoside-diphosphate kinase: Solca_4386.
(3) UTP => CTP. ATP + UTP + Ammonia <=> ADP + Orthophosphate + CTP (R00571, EC 6.3.4.2). Catalysed by CTP synthase: Solca_2111. Alternatively: ATP + UTP + L-Glutamine + H2O <=> ADP + Orthophosphate + CTP + L-Glutamate (R00573, EC 6.3.4.2). Catalysed by CTP synthase: Solca_2111.
(4) CTP <=> CDP. ATP + CDP <=> ADP + CTP (R00570, EC 2.7.4.6). Catalysed by nucleoside-diphosphate kinase: Solca_4386.

[Adenine ribonucleotide biosynthesis, IMP => ADP,ATP (module M00049, complete in this genome)]
(1) IMP => N6-(1,2-Dicarboxyethyl)-AMP. GTP + IMP + L-Aspartate <=> GDP + Orthophosphate + N6-(1,2-Dicarboxyethyl)-AMP (R01135, EC 6.3.4.4). Catalysed by adenylosuccinate synthase: Solca_2450.
(2) N6-(1,2-Dicarboxyethyl)-AMP => AMP. N6-(1,2-Dicarboxyethyl)-AMP <=> Fumarate + AMP (R01083, EC 4.3.2.2). Catalysed by adenylosuccinate lyase: Solca_1723.
(3) AMP <=> ADP. ATP + AMP <=> 2 ADP (R00127, EC 2.7.4.3). Catalysed by adenylate kinase: Solca_2783.
(4) ADP <=> ATP. ATP + NDP <=> ADP + Nucleoside triphosphate (R00331, EC 2.7.4.6). Catalysed by nucleoside-diphosphate kinase: Solca_4386.

[Pyrimidine deoxyribonucleotide biosynthesis, UDP => dTTP (module M00938, partly present)]
(1) UDP <=> dUDP. Reaction R02018 (Solca_0728, Solca_3407, Solca_3890, Solca_0729, Solca_3889), as in step 7 of module M00053.
(2) dUDP <=> dUTP. Reaction R02331 (Solca_4386), as in step 8 of module M00053.
(3) dUTP => dUMP. dUTP + H2O <=> dUMP + Diphosphate (R02100, EC 3.6.1.23). Catalysed by dUTP diphosphatase: Solca_4340.
(4) dUMP => dTMP. dUMP + 5,10-Methylenetetrahydrofolate <=> Dihydrofolate + dTMP (R02101, EC 2.1.1.45). Catalysed by thymidylate synthase: Solca_2292.
(5) dTMP => dTDP. Reaction R02094. No gene is listed for this step.
(6) dTDP <=> dTTP. ATP + dTDP <=> ADP + dTTP (R02093, EC 2.7.4.6). Catalysed by nucleoside-diphosphate kinase: Solca_4386.

[Guanine ribonucleotide degradation, GMP => Urate (module M00959, partly present)]
(1) GMP => Guanosine. GMP + H2O <=> Guanosine + Orthophosphate (R01227, EC 3.1.3.5). Catalysed by 5'-nucleotidase: Solca_2666; 5'/3'-nucleotidase: Solca_1692, Solca_2871.
(2) Guanosine <=> Guanine. Guanosine + Orthophosphate <=> Guanine + alpha-D-Ribose 1-phosphate (R02147, EC 2.4.2.1). Catalysed by purine-nucleoside phosphorylase: Solca_2972.
(3) Guanine => Xanthine. Guanine + H2O <=> Xanthine + Ammonia (R01676, EC 3.5.4.3). Catalysed by guanine deaminase: Solca_3234.
(4) Xanthine => Urate. Reaction R02103 or R02107. No gene is listed for this step.

[Further reactions]
- IMP => Inosine. IMP + H2O <=> Inosine + Orthophosphate (R01126, EC 3.1.3.5). Catalysed by 5'-nucleotidase: Solca_2666; 5'/3'-nucleotidase: Solca_1692, Solca_2871.
- AMP => Adenosine. AMP + H2O <=> Adenosine + Orthophosphate (R00183, EC 3.1.3.5). Catalysed by 5'-nucleotidase: Solca_2666; 5'/3'-nucleotidase: Solca_1692, Solca_2871.
- Inosine <=> Hypoxanthine. Inosine + Orthophosphate <=> Hypoxanthine + alpha-D-Ribose 1-phosphate (R01863, EC 2.4.2.1). Catalysed by purine-nucleoside phosphorylase: Solca_2972.
- AMP => Adenine. AMP + H2O <=> Adenine + D-Ribose 5-phosphate (R00182, EC 3.2.2.4). Catalysed by AMP nucleosidase: Solca_4177.
- Adenine <=> AMP. AMP + Diphosphate <=> Adenine + 5-Phospho-alpha-D-ribose 1-diphosphate (R00190, EC 2.4.2.7). Catalysed by adenine phosphoribosyltransferase: Solca_0405.
- Hypoxanthine => IMP. IMP + Diphosphate <=> Hypoxanthine + 5-Phospho-alpha-D-ribose 1-diphosphate (R01132, EC 2.4.2.8). Catalysed by hypoxanthine phosphoribosyltransferase: Solca_3391.
- dGTP => Deoxyguanosine. dGTP + H2O <=> Deoxyguanosine + Triphosphate (R01856, EC 3.1.5.1). Catalysed by dGTPase: Solca_2692.
- dGMP => Deoxyguanosine. dGMP + H2O <=> Deoxyguanosine + Orthophosphate (R01968, EC 3.1.3.5). Catalysed by 5'-nucleotidase: Solca_2666; 5'/3'-nucleotidase: Solca_1692, Solca_2871.
- Deoxyguanosine <=> Guanine. Deoxyguanosine + Orthophosphate <=> Guanine + 2-Deoxy-D-ribose 1-phosphate (R01969, EC 2.4.2.1). Catalysed by purine-nucleoside phosphorylase: Solca_2972.
- Guanine => GMP. GMP + Diphosphate <=> Guanine + 5-Phospho-alpha-D-ribose 1-diphosphate (R01229, EC 2.4.2.8). Catalysed by hypoxanthine phosphoribosyltransferase: Solca_3391.
- dGMP <=> dGDP. ATP + dGMP <=> ADP + dGDP (R02090, EC 2.7.4.8). Catalysed by guanylate kinase: Solca_3398.
- Uracil => UMP. UMP + Diphosphate <=> Uracil + 5-Phospho-alpha-D-ribose 1-diphosphate (R00966, EC 2.4.2.9). Catalysed by uracil phosphoribosyltransferase: Solca_4162; pyrimidine operon attenuation protein / uracil phosphoribosyltransferase: Solca_0677, Solca_4412.
- UMP => Uridine. UMP + H2O <=> Uridine + Orthophosphate (R00963, EC 3.1.3.5). Catalysed by 5'-nucleotidase: Solca_2666; 5'/3'-nucleotidase: Solca_1692, Solca_2871.
- Uridine => UMP. ATP + Uridine <=> ADP + UMP (R00964, EC 2.7.1.48). Catalysed by uridine kinase: Solca_2019.
- Uridine => UMP. GTP + Uridine <=> GDP + UMP (R00968, EC 2.7.1.48). Catalysed by uridine kinase: Solca_2019.
- Uridine <=> Uracil. Uridine + Orthophosphate <=> Uracil + alpha-D-Ribose 1-phosphate (R01876, EC 2.4.2.3). Catalysed by uridine phosphorylase: Solca_1858.
- CMP => Cytidine. CMP + H2O <=> Cytidine + Orthophosphate (R00511, EC 3.1.3.5). Catalysed by 5'-nucleotidase: Solca_2666; 5'/3'-nucleotidase: Solca_1692, Solca_2871.
- Cytidine => CMP. ATP + Cytidine <=> ADP + CMP (R00513, EC 2.7.1.48). Catalysed by uridine kinase: Solca_2019.
- CMP <=> CDP. ATP + CMP <=> ADP + CDP (R00512, EC 2.7.4.25). Catalysed by CMP/dCMP kinase: Solca_0680.
- Cytidine => CMP. GTP + Cytidine <=> GDP + CMP (R00517, EC 2.7.1.48). Catalysed by uridine kinase: Solca_2019.
- dCMP => dUMP. dCMP + H2O <=> dUMP + Ammonia (R01663, EC 3.5.4.12). Catalysed by dCMP deaminase: Solca_0654.
- dUMP => Deoxyuridine. dUMP + H2O <=> Deoxyuridine + Orthophosphate (R02102, EC 3.1.3.5). Catalysed by 5'-nucleotidase: Solca_2666; 5'/3'-nucleotidase: Solca_1692, Solca_2871.
- Deoxyuridine => dUMP. ATP + Deoxyuridine <=> ADP + dUMP (R02099, EC 2.7.1.21). Catalysed by thymidine kinase: Solca_0349.
- dCMP => Deoxycytidine. dCMP + H2O <=> Deoxycytidine + Orthophosphate (R01664, EC 3.1.3.5). Catalysed by 5'-nucleotidase: Solca_2666; 5'/3'-nucleotidase: Solca_1692, Solca_2871.
- Deoxycytidine => dCMP. ATP + Deoxycytidine <=> ADP + dCMP (R01666, EC 2.7.1.74). Catalysed by deoxyadenosine/deoxycytidine kinase: Solca_2102.
- dCMP <=> dCDP. ATP + dCMP <=> ADP + dCDP (R01665, EC 2.7.4.25). Catalysed by CMP/dCMP kinase: Solca_0680.
- dCTP => dUTP. dCTP + H2O <=> dUTP + Ammonia (R02325, EC 3.5.4.13). Catalysed by dCTP deaminase: Solca_4008.
- dTMP => Thymidine. dTMP + H2O <=> Thymidine + Orthophosphate (R01569, EC 3.1.3.5). Catalysed by 5'-nucleotidase: Solca_2666; 5'/3'-nucleotidase: Solca_1692, Solca_2871.
- Thymidine => dTMP. ATP + Thymidine <=> ADP + dTMP (R01567, EC 2.7.1.21). Catalysed by thymidine kinase: Solca_0349.
- dTTP => dTMP. dTTP + H2O <=> dTMP + Diphosphate (R11323, EC 3.6.1.-). Catalysed by nucleoside triphosphate pyrophosphatase: Solca_0900.
- Adenosine <=> Adenine. Adenosine + Orthophosphate <=> Adenine + alpha-D-Ribose 1-phosphate (R01561, EC 2.4.2.1). Catalysed by purine-nucleoside phosphorylase: Solca_2972.
- Xanthine => Xanthosine 5'-phosphate. Xanthosine 5'-phosphate + Diphosphate <=> Xanthine + 5-Phospho-alpha-D-ribose 1-diphosphate (R02142, EC 2.4.2.8). Catalysed by hypoxanthine phosphoribosyltransferase: Solca_3391.
- Xanthosine 5'-phosphate => Xanthosine. Xanthosine 5'-phosphate + H2O <=> Xanthosine + Orthophosphate (R02719, EC 3.1.3.5). Catalysed by 5'-nucleotidase: Solca_2666; 5'/3'-nucleotidase: Solca_1692, Solca_2871.
- Xanthosine <=> Xanthine. Xanthosine + Orthophosphate <=> Xanthine + alpha-D-Ribose 1-phosphate (R02297, EC 2.4.2.1). Catalysed by purine-nucleoside phosphorylase: Solca_2972.
- ATP => dATP. ATP + Formate <=> dATP + CO2 + H2O (R11634, EC 1.1.98.6). Catalysed by ribonucleoside-triphosphate reductase (formate): Solca_2163.
- GTP => dGTP. GTP + Formate <=> dGTP + CO2 + H2O (R11633, EC 1.1.98.6). Catalysed by ribonucleoside-triphosphate reductase (formate): Solca_2163.
- UTP => UMP. UTP + H2O <=> UMP + Diphosphate (R00662, EC 3.6.1.-). Catalysed by nucleoside triphosphate pyrophosphatase: Solca_0900.
- UTP => dUTP. UTP + Formate <=> dUTP + CO2 + H2O (R11635, EC 1.1.98.6). Catalysed by ribonucleoside-triphosphate reductase (formate): Solca_2163.
- CTP => CMP. CTP + H2O <=> CMP + Diphosphate (R00515, EC 3.6.1.-). Catalysed by nucleoside triphosphate pyrophosphatase: Solca_0900.
- CTP => dCTP. CTP + Formate <=> dCTP + CO2 + H2O (R11636, EC 1.1.98.6). Catalysed by ribonucleoside-triphosphate reductase (formate): Solca_2163.
- XTP => Xanthosine 5'-phosphate. XTP + H2O <=> Xanthosine 5'-phosphate + Diphosphate (R02720, EC 3.6.1.66). Catalysed by XTP/dITP diphosphohydrolase: Solca_3259.
- dIDP <=> dITP. ATP + dIDP <=> ADP + dITP (R03530, EC 2.7.4.6). Catalysed by nucleoside-diphosphate kinase: Solca_4386.
- dITP => 2'-Deoxyinosine 5'-phosphate. dITP + H2O <=> 2'-Deoxyinosine 5'-phosphate + Diphosphate (R03531, EC 3.6.1.66). Catalysed by XTP/dITP diphosphohydrolase: Solca_3259.
- 2'-Deoxyinosine 5'-phosphate => Deoxyinosine. 2'-Deoxyinosine 5'-phosphate + H2O <=> Deoxyinosine + Orthophosphate (R12958, EC 3.1.3.5). Catalysed by 5'-nucleotidase: Solca_2666; 5'/3'-nucleotidase: Solca_1692, Solca_2871.
- Deoxyinosine <=> Hypoxanthine. Deoxyinosine + Orthophosphate <=> Hypoxanthine + 2-Deoxy-D-ribose 1-phosphate (R02748, EC 2.4.2.1). Catalysed by purine-nucleoside phosphorylase: Solca_2972.
- IDP <=> ITP. ATP + IDP <=> ADP + ITP (R00722, EC 2.7.4.6). Catalysed by nucleoside-diphosphate kinase: Solca_4386.
- dAMP <=> dADP. ATP + dAMP <=> ADP + dADP (R01547, EC 2.7.4.3). Catalysed by adenylate kinase: Solca_2783.
- dAMP => Deoxyadenosine. dAMP + H2O <=> Deoxyadenosine + Orthophosphate (R02088, EC 3.1.3.5). Catalysed by 5'-nucleotidase: Solca_2666; 5'/3'-nucleotidase: Solca_1692, Solca_2871.
- Deoxyadenosine => dAMP. ATP + Deoxyadenosine <=> ADP + dAMP (R02089, EC 2.7.1.76). Catalysed by deoxyadenosine/deoxycytidine kinase: Solca_2102.
- Deoxyadenosine <=> Adenine. Deoxyadenosine + Orthophosphate <=> Adenine + 2-Deoxy-D-ribose 1-phosphate (R02557, EC 2.4.2.1). Catalysed by purine-nucleoside phosphorylase: Solca_2972.

[Modules complete in this genome]
- Adenine ribonucleotide biosynthesis, IMP => ADP,ATP (M00049)
- Guanine ribonucleotide biosynthesis, IMP => GDP,GTP (M00050)
- Pyrimidine ribonucleotide biosynthesis, UMP => UDP/UTP,CDP/CTP (M00052)
- Deoxyribonucleotide biosynthesis, ADP/GDP/CDP/UDP => dATP/dGTP/dCTP/dUTP (M00053)
